Pathway: Biosynthesis of secondary metabolites - Arcticibacterium luteifluviistationis (part 1 of 3)
KEGG pathway als01110
Organism: Arcticibacterium luteifluviistationis (Prokaryotes > Bacteria > Bacteroidota > Arcticibacterium)
Derived from the reference map by orthology, which does not show that the pathway is active here.
Class: Pathway map

Valine/isoleucine biosynthesis, pyruvate => valine / 2-oxobutanoate => isoleucine (module M00019, complete in this genome)
Step 1: Pyruvate <=> (S)-2-Acetolactate. (S)-2-Acetolactate + CO2 <=> 2 Pyruvate (R00226, EC 2.2.1.6). Catalysed by acetolactate synthase I/II/III large subunit: DJ013_09865, ilvB (DJ013_17655); acetolactate synthase I/III small subunit: ilvN (DJ013_17665).
Step 2: (S)-2-Acetolactate <=> 3-Hydroxy-3-methyl-2-oxobutanoic acid (R05071, EC 1.1.1.86). Catalysed by ketol-acid reductoisomerase: ilvC (DJ013_17675).
Step 3: 3-Hydroxy-3-methyl-2-oxobutanoic acid <=> (R)-2,3-Dihydroxy-3-methylbutanoate. (R)-2,3-Dihydroxy-3-methylbutanoate + NADP+ <=> 3-Hydroxy-3-methyl-2-oxobutanoic acid + NADPH + H+ (R04440, EC 1.1.1.86). Catalysed by ketol-acid reductoisomerase: ilvC.
- Alternative to steps 2-3: (S)-2-Acetolactate => (R)-2,3-Dihydroxy-3-methylbutanoate. (R)-2,3-Dihydroxy-3-methylbutanoate + NADP+ <=> (S)-2-Acetolactate + NADPH + H+ (R04439, EC 1.1.1.86). Catalysed by ketol-acid reductoisomerase: ilvC.
Step 4: (R)-2,3-Dihydroxy-3-methylbutanoate <=> 3-Methyl-2-oxobutanoic acid. (R)-2,3-Dihydroxy-3-methylbutanoate <=> 3-Methyl-2-oxobutanoic acid + H2O (R04441, EC 4.2.1.9). Catalysed by dihydroxy-acid dehydratase: ilvD (DJ013_17650).
Step 5: 3-Methyl-2-oxobutanoic acid <=> L-Valine. L-Valine + 2-Oxoglutarate <=> 3-Methyl-2-oxobutanoic acid + L-Glutamate (R01214, EC 2.6.1.42). Catalysed by branched-chain amino acid aminotransferase: DJ013_06125, DJ013_18760.
Step 6: New starting compound: 2-Oxobutanoate <=> (S)-2-Aceto-2-hydroxybutanoate. Pyruvate + 2-Oxobutanoate <=> (S)-2-Aceto-2-hydroxybutanoate + CO2 (R08648, EC 2.2.1.6). Catalysed by acetolactate synthase I/II/III large subunit: DJ013_09865, ilvB; acetolactate synthase I/III small subunit: ilvN.
Step 7: (S)-2-Aceto-2-hydroxybutanoate <=> (R)-3-Hydroxy-3-methyl-2-oxopentanoate (R05069, EC 1.1.1.86). Catalysed by ketol-acid reductoisomerase: ilvC.
Step 8: (R)-3-Hydroxy-3-methyl-2-oxopentanoate <=> (R)-2,3-Dihydroxy-3-methylpentanoate. (R)-2,3-Dihydroxy-3-methylpentanoate + NADP+ <=> (R)-3-Hydroxy-3-methyl-2-oxopentanoate + NADPH + H+ (R05068, EC 1.1.1.86). Catalysed by ketol-acid reductoisomerase: ilvC.
Step 9: (R)-2,3-Dihydroxy-3-methylpentanoate <=> (S)-3-Methyl-2-oxopentanoic acid. (R)-2,3-Dihydroxy-3-methylpentanoate <=> (S)-3-Methyl-2-oxopentanoic acid + H2O (R05070, EC 4.2.1.9). Catalysed by dihydroxy-acid dehydratase: ilvD.
Step 10: (S)-3-Methyl-2-oxopentanoic acid <=> L-Isoleucine. L-Isoleucine + 2-Oxoglutarate <=> (S)-3-Methyl-2-oxopentanoic acid + L-Glutamate (R02199, EC 2.6.1.42). Catalysed by branched-chain amino acid aminotransferase: DJ013_06125, DJ013_18760.

Histidine biosynthesis, PRPP => histidine (module M00026, complete in this genome)
Step 1: 5-Phospho-alpha-D-ribose 1-diphosphate <=> 1-(5-Phospho-D-ribosyl)-ATP. 1-(5-Phospho-D-ribosyl)-ATP + Diphosphate <=> ATP + 5-Phospho-alpha-D-ribose 1-diphosphate (R01071, EC 2.4.2.17). Catalysed by ATP phosphoribosyltransferase: DJ013_09545.
Step 2: 1-(5-Phospho-D-ribosyl)-ATP <=> Phosphoribosyl-AMP. 1-(5-Phospho-D-ribosyl)-ATP + H2O <=> Phosphoribosyl-AMP + Diphosphate (R04035, EC 3.6.1.31). Catalysed by phosphoribosyl-AMP cyclohydrolase / phosphoribosyl-ATP pyrophosphohydrolase: DJ013_17565.
Step 3: Phosphoribosyl-AMP <=> 5-(5-Phospho-D-ribosylaminoformimino)-1-(5-phosphoribosyl)-imidazole-4-carboxamide. Phosphoribosyl-AMP + H2O <=> 5-(5-Phospho-D-ribosylaminoformimino)-1-(5-phosphoribosyl)-imidazole-4-carboxamide (R04037, EC 3.5.4.19). Catalysed by phosphoribosyl-AMP cyclohydrolase / phosphoribosyl-ATP pyrophosphohydrolase: DJ013_17565.
Step 4: 5-(5-Phospho-D-ribosylaminoformimino)-1-(5-phosphoribosyl)-imidazole-4-carboxamide <=> N-(5'-Phospho-D-1'-ribulosylformimino)-5-amino-1-(5''-phospho-D-ribosyl)-4-imidazolecarboxamide (R04640, EC 5.3.1.16). Catalysed by phosphoribosylformimino-5-aminoimidazole carboxamide ribotide isomerase: hisA (DJ013_07985).
Step 5: N-(5'-Phospho-D-1'-ribulosylformimino)-5-amino-1-(5''-phospho-D-ribosyl)-4-imidazolecarboxamide <=> D-erythro-1-(Imidazol-4-yl)glycerol 3-phosphate. N-(5'-Phospho-D-1'-ribulosylformimino)-5-amino-1-(5''-phospho-D-ribosyl)-4-imidazolecarboxamide + L-Glutamine <=> D-erythro-1-(Imidazol-4-yl)glycerol 3-phosphate + 1-(5'-Phosphoribosyl)-5-amino-4-imidazolecarboxamide + L-Glutamate (R04558, EC 4.3.2.10). Catalysed by imidazole glycerol-phosphate synthase subunit HisF: DJ013_07975; imidazole glycerol-phosphate synthase subunit HisH: hisH (DJ013_07990).
Step 6: D-erythro-1-(Imidazol-4-yl)glycerol 3-phosphate <=> 3-(Imidazol-4-yl)-2-oxopropyl phosphate. D-erythro-1-(Imidazol-4-yl)glycerol 3-phosphate <=> 3-(Imidazol-4-yl)-2-oxopropyl phosphate + H2O (R03457, EC 4.2.1.19). Catalysed by imidazoleglycerol-phosphate dehydratase / histidinol-phosphatase: DJ013_12720.
Step 7: 3-(Imidazol-4-yl)-2-oxopropyl phosphate <=> L-Histidinol phosphate. L-Histidinol phosphate + 2-Oxoglutarate <=> 3-(Imidazol-4-yl)-2-oxopropyl phosphate + L-Glutamate (R03243, EC 2.6.1.9). Catalysed by histidinol-phosphate aminotransferase: hisC (DJ013_01365), DJ013_14155.
Step 8: L-Histidinol phosphate <=> L-Histidinol. L-Histidinol phosphate + H2O <=> L-Histidinol + Orthophosphate (R03013, EC 3.1.3.15). Catalysed by imidazoleglycerol-phosphate dehydratase / histidinol-phosphatase: DJ013_12720.
Step 9: L-Histidinol <=> L-Histidinal. L-Histidinol + NAD+ <=> L-Histidinal + NADH + H+ (R03012, EC 1.1.1.23). Catalysed by histidinol dehydrogenase: hisD (DJ013_09540).
Step 10: L-Histidinal <=> L-Histidine. L-Histidinal + H2O + NAD+ <=> L-Histidine + NADH + H+ (R01163, EC 1.1.1.23). Catalysed by histidinol dehydrogenase: hisD.

Heme biosynthesis, plants and bacteria, glutamate => heme (module M00121, complete in this genome)
Step 1: L-Glutamate <=> L-Glutamyl-tRNA(Glu). tRNA(Glu) + L-Glutamate + ATP <=> L-Glutamyl-tRNA(Glu) + Diphosphate + AMP (R05578, EC 6.1.1.17). Catalysed by glutamyl-tRNA synthetase: DJ013_07305.
Step 2: L-Glutamyl-tRNA(Glu) <=> (S)-4-Amino-5-oxopentanoate. L-Glutamyl-tRNA(Glu) + NADPH + H+ <=> (S)-4-Amino-5-oxopentanoate + tRNA(Glu) + NADP+ (R04109, EC 1.2.1.70). Catalysed by glutamyl-tRNA reductase: DJ013_06355.
Step 3: (S)-4-Amino-5-oxopentanoate <=> 5-Aminolevulinate. 5-Aminolevulinate <=> (S)-4-Amino-5-oxopentanoate (R02272, EC 5.4.3.8). Catalysed by glutamate-1-semialdehyde 2,1-aminomutase: hemL (DJ013_12095).
Step 4: 5-Aminolevulinate <=> Porphobilinogen. 2 5-Aminolevulinate <=> Porphobilinogen + 2 H2O (R00036, EC 4.2.1.24). Catalysed by porphobilinogen synthase: DJ013_19115.
Step 5: Porphobilinogen <=> Hydroxymethylbilane. 4 Porphobilinogen + H2O <=> Hydroxymethylbilane + 4 Ammonia (R00084, EC 2.5.1.61). Catalysed by hydroxymethylbilane synthase: DJ013_09145.
Step 6: Hydroxymethylbilane <=> Uroporphyrinogen III. Hydroxymethylbilane <=> Uroporphyrinogen III + H2O (R03165, EC 4.2.1.75). Catalysed by uroporphyrinogen-III synthase: DJ013_13025.
Step 7: Uroporphyrinogen III <=> Coproporphyrinogen III. Uroporphyrinogen III <=> Coproporphyrinogen III + 4 CO2 (R03197, EC 4.1.1.37). Catalysed by uroporphyrinogen decarboxylase: hemE (DJ013_14505).
Step 8: Coproporphyrinogen III <=> Protoporphyrinogen IX. Coproporphyrinogen III + Oxygen <=> Protoporphyrinogen IX + 2 CO2 + 2 H2O (R03220, EC 1.3.3.3). Catalysed by coproporphyrinogen III oxidase: DJ013_01360. Alternatively: Coproporphyrinogen III + 2 S-Adenosyl-L-methionine <=> Protoporphyrinogen IX + 2 CO2 + 2 L-Methionine + 2 5'-Deoxyadenosine (R06895, EC 1.3.98.3). Catalysed by oxygen-independent coproporphyrinogen III oxidase: hemN (DJ013_15540).
Step 9: Protoporphyrinogen IX => Protoporphyrin. Protoporphyrinogen IX + 3 Acceptor <=> Protoporphyrin + 3 Reduced acceptor (R12605, EC 1.3.99.-). Catalysed by protoporphyrinogen IX oxidase: hemJ (DJ013_03355).
Step 10: Protoporphyrin <=> Heme. Protoporphyrin + Fe2+ <=> Heme + 2 H+ (R00310, EC 4.98.1.1). Catalysed by protoporphyrin/coproporphyrin ferrochelatase: DJ013_06615.

C5 isoprenoid biosynthesis, non-mevalonate pathway (module M00096, complete in this genome)
Step 1: D-Glyceraldehyde 3-phosphate + Pyruvate <=> 1-Deoxy-D-xylulose 5-phosphate. Pyruvate + D-Glyceraldehyde 3-phosphate <=> 1-Deoxy-D-xylulose 5-phosphate + CO2 (R05636, EC 2.2.1.7). Catalysed by 1-deoxy-D-xylulose-5-phosphate synthase: dxs (DJ013_16095).
Step 2: 1-Deoxy-D-xylulose 5-phosphate <=> 2-C-Methyl-D-erythritol 4-phosphate. 2-C-Methyl-D-erythritol 4-phosphate + NADP+ <=> 1-Deoxy-D-xylulose 5-phosphate + NADPH + H+ (R05688, EC 1.1.1.267). Catalysed by 1-deoxy-D-xylulose-5-phosphate reductoisomerase: DJ013_16595.
Step 3: 2-C-Methyl-D-erythritol 4-phosphate <=> 4-(Cytidine 5'-diphospho)-2-C-methyl-D-erythritol. 2-C-Methyl-D-erythritol 4-phosphate + CTP <=> 4-(Cytidine 5'-diphospho)-2-C-methyl-D-erythritol + Diphosphate (R05633, EC 2.7.7.60). Catalysed by 2-C-methyl-D-erythritol 4-phosphate cytidylyltransferase: DJ013_11070.
Step 4: 4-(Cytidine 5'-diphospho)-2-C-methyl-D-erythritol <=> 2-Phospho-4-(cytidine 5'-diphospho)-2-C-methyl-D-erythritol. 4-(Cytidine 5'-diphospho)-2-C-methyl-D-erythritol + ATP <=> 2-Phospho-4-(cytidine 5'-diphospho)-2-C-methyl-D-erythritol + ADP (R05634, EC 2.7.1.148). Catalysed by 4-diphosphocytidyl-2-C-methyl-D-erythritol kinase: DJ013_07825.
Step 5: 2-Phospho-4-(cytidine 5'-diphospho)-2-C-methyl-D-erythritol <=> 2-C-Methyl-D-erythritol 2,4-cyclodiphosphate. 2-Phospho-4-(cytidine 5'-diphospho)-2-C-methyl-D-erythritol <=> 2-C-Methyl-D-erythritol 2,4-cyclodiphosphate + CMP (R05637, EC 4.6.1.12). Catalysed by 2-C-methyl-D-erythritol 2,4-cyclodiphosphate synthase: DJ013_19885.
Step 6: 2-C-Methyl-D-erythritol 2,4-cyclodiphosphate <=> 1-Hydroxy-2-methyl-2-butenyl 4-diphosphate. 2-C-Methyl-D-erythritol 2,4-cyclodiphosphate + 2 Reduced ferredoxin <=> 1-Hydroxy-2-methyl-2-butenyl 4-diphosphate + H2O + 2 Oxidized ferredoxin (R08689, EC 1.17.7.1). Catalysed by (E)-4-hydroxy-3-methylbut-2-enyl-diphosphate synthase: ispG (DJ013_02355). Alternatively: 1-Hydroxy-2-methyl-2-butenyl 4-diphosphate + H2O + Oxidized flavodoxin <=> 2-C-Methyl-D-erythritol 2,4-cyclodiphosphate + Reduced flavodoxin (R10859, EC 1.17.7.3). Catalysed by (E)-4-hydroxy-3-methylbut-2-enyl-diphosphate synthase: ispG.
Step 7: 1-Hydroxy-2-methyl-2-butenyl 4-diphosphate <=> Isopentenyl diphosphate. 1-Hydroxy-2-methyl-2-butenyl 4-diphosphate + 2 Reduced ferredoxin + 2 H+ <=> Isopentenyl diphosphate + 2 Oxidized ferredoxin + H2O (R05884, EC 1.17.7.4). Catalysed by 4-hydroxy-3-methylbut-2-en-1-yl diphosphate reductase: DJ013_06055.
Step 8: Isopentenyl diphosphate <=> Dimethylallyl diphosphate (R01123, EC 5.3.3.2). Catalysed by isopentenyl-diphosphate Delta-isomerase: DJ013_18165.

Tryptophan biosynthesis, chorismate => tryptophan (module M00023, complete in this genome)
Step 1: Chorismate <=> Anthranilate. Chorismate + Ammonia <=> Anthranilate + Pyruvate + H2O (R00985, EC 4.1.3.27). Catalysed by anthranilate synthase component I: DJ013_15890; anthranilate synthase component II: DJ013_15875. Alternatively: Chorismate + L-Glutamine <=> Anthranilate + Pyruvate + L-Glutamate (R00986, EC 4.1.3.27). Catalysed by anthranilate synthase component I: DJ013_15890; anthranilate synthase component II: DJ013_15875.
Step 2: Anthranilate <=> N-(5-Phospho-D-ribosyl)anthranilate. N-(5-Phospho-D-ribosyl)anthranilate + Diphosphate <=> Anthranilate + 5-Phospho-alpha-D-ribose 1-diphosphate (R01073, EC 2.4.2.18). Catalysed by anthranilate phosphoribosyltransferase: trpD (DJ013_15865).
Step 3: N-(5-Phospho-D-ribosyl)anthranilate <=> 1-(2-Carboxyphenylamino)-1-deoxy-D-ribulose 5-phosphate (R03509, EC 5.3.1.24). Catalysed by phosphoribosylanthranilate isomerase: DJ013_19430.
Step 4: 1-(2-Carboxyphenylamino)-1-deoxy-D-ribulose 5-phosphate <=> Indoleglycerol phosphate. 1-(2-Carboxyphenylamino)-1-deoxy-D-ribulose 5-phosphate <=> Indoleglycerol phosphate + CO2 + H2O (R03508, EC 4.1.1.48). Catalysed by indole-3-glycerol phosphate synthase: DJ013_19435.
Step 5: Indoleglycerol phosphate <=> L-Tryptophan. L-Serine + Indoleglycerol phosphate <=> L-Tryptophan + D-Glyceraldehyde 3-phosphate + H2O (R02722, EC 4.2.1.20). Catalysed by tryptophan synthase alpha chain: DJ013_19415; tryptophan synthase beta chain: trpB (DJ013_04685), trpB (DJ013_19425).

Threonine biosynthesis, aspartate => homoserine => threonine (module M00018, complete in this genome)
Step 1: L-Aspartate <=> 4-Phospho-L-aspartate. ATP + L-Aspartate <=> ADP + 4-Phospho-L-aspartate (R00480, EC 2.7.2.4). Catalysed by aspartate kinase: DJ013_16725; bifunctional aspartokinase / homoserine dehydrogenase 1: DJ013_08560.
Step 2: 4-Phospho-L-aspartate <=> L-Aspartate 4-semialdehyde. L-Aspartate 4-semialdehyde + Orthophosphate + NADP+ <=> 4-Phospho-L-aspartate + NADPH + H+ (R02291, EC 1.2.1.11). Catalysed by aspartate-semialdehyde dehydrogenase: DJ013_16750.
Step 3: L-Aspartate 4-semialdehyde <=> L-Homoserine. L-Homoserine + NAD+ <=> L-Aspartate 4-semialdehyde + NADH + H+ (R01773, EC 1.1.1.3). Catalysed by bifunctional aspartokinase / homoserine dehydrogenase 1: DJ013_08560. Alternatively: L-Homoserine + NADP+ <=> L-Aspartate 4-semialdehyde + NADPH + H+ (R01775, EC 1.1.1.3). Catalysed by bifunctional aspartokinase / homoserine dehydrogenase 1: DJ013_08560.
Step 4: L-Homoserine <=> O-Phospho-L-homoserine. ATP + L-Homoserine <=> ADP + O-Phospho-L-homoserine (R01771, EC 2.7.1.39). Catalysed by homoserine kinase: DJ013_08565.
Step 5: O-Phospho-L-homoserine <=> L-Threonine. O-Phospho-L-homoserine + H2O <=> L-Threonine + Orthophosphate (R01466, EC 4.2.3.1). Catalysed by threonine synthase: DJ013_10690.

Lycopene biosynthesis, geranylgeranyl-PP => lycopene (module M00097, complete in this genome)
Step 1: Geranylgeranyl diphosphate <=> Prephytoene diphosphate. 2 Geranylgeranyl diphosphate <=> Diphosphate + Prephytoene diphosphate (R02065, EC 2.5.1.32). Catalysed by 15-cis-phytoene synthase: DJ013_12910.
Step 2: Prephytoene diphosphate <=> 15-cis-Phytoene. Prephytoene diphosphate <=> Diphosphate + 15-cis-Phytoene (R04218, EC 2.5.1.32). Catalysed by 15-cis-phytoene synthase: DJ013_12910.
Step 3: 15-cis-Phytoene <=> 15,9'-dicis-Phytofluene. Reaction R09653. No gene is listed for this step.
Step 4: 15,9'-dicis-Phytofluene <=> 9,15,9'-tricis-zeta-Carotene. Reaction R09654. No gene is listed for this step.
Step 5: 9,15,9'-tricis-zeta-Carotene <=> 9,9'-dicis-zeta-Carotene. Reaction R09655. No gene is listed for this step.
Step 6: 9,9'-dicis-zeta-Carotene <=> 7,9,9'-tricis-Neurosporene. Reaction R09656. No gene is listed for this step.
Step 7: 7,9,9'-tricis-Neurosporene <=> 7,9,7',9'-tetracis-Lycopene. Reaction R09658. No gene is listed for this step.
Step 8: 7,9,7',9'-tetracis-Lycopene <=> Lycopene. Reaction R07512. No gene is listed for this step.
Step 9: From the product of step 2: 15-cis-Phytoene <=> all-trans-Phytofluene. 15-cis-Phytoene + Acceptor <=> all-trans-Phytofluene + Reduced acceptor (R09692, EC 1.3.99.28, 1.3.99.29, 1.3.99.31). Catalysed by phytoene desaturase: DJ013_12905.
Step 10: all-trans-Phytofluene <=> all-trans-zeta-Carotene. all-trans-Phytofluene + Acceptor <=> all-trans-zeta-Carotene + Reduced acceptor (R04787, EC 1.3.99.28, 1.3.99.29, 1.3.99.31). Catalysed by phytoene desaturase: DJ013_12905.
Step 11: all-trans-zeta-Carotene <=> all-trans-Neurosporene. all-trans-zeta-Carotene + Reduced acceptor + Oxygen <=> all-trans-Neurosporene + 2 H2O + Acceptor (R04798, EC 1.3.99.26, 1.3.99.28, 1.3.99.31). Catalysed by phytoene desaturase: DJ013_12905.
Step 12: all-trans-Neurosporene <=> Lycopene. all-trans-Neurosporene + Reduced acceptor + Oxygen <=> Lycopene + Acceptor + 2 H2O (R04800, EC 1.3.99.26, 1.3.99.31). Catalysed by phytoene desaturase: DJ013_12905.

Leucine biosynthesis, 2-oxoisovalerate => 2-oxoisocaproate (module M00432, complete in this genome)
Step 1: 3-Methyl-2-oxobutanoic acid + Acetyl-CoA <=> alpha-Isopropylmalate. alpha-Isopropylmalate + CoA <=> Acetyl-CoA + 3-Methyl-2-oxobutanoic acid + H2O (R01213, EC 2.3.3.13). Catalysed by 2-isopropylmalate synthase: leuA (DJ013_02175), DJ013_15430.
Step 2: alpha-Isopropylmalate <=> (2R,3S)-3-Isopropylmalate. alpha-Isopropylmalate <=> 2-Isopropylmaleate + H2O (R03968, EC 4.2.1.33). Catalysed by 3-isopropylmalate/(R)-2-methylmalate dehydratase large subunit: leuC (DJ013_16915); 3-isopropylmalate/(R)-2-methylmalate dehydratase small subunit: leuD (DJ013_16910). Then: (2R,3S)-3-Isopropylmalate <=> 2-Isopropylmaleate + H2O (R04001, EC 4.2.1.33). Catalysed by 3-isopropylmalate/(R)-2-methylmalate dehydratase large subunit: leuC; 3-isopropylmalate/(R)-2-methylmalate dehydratase small subunit: leuD.
Step 3: (2R,3S)-3-Isopropylmalate => 4-Methyl-2-oxopentanoate. (2R,3S)-3-Isopropylmalate + NAD+ <=> (2S)-2-Isopropyl-3-oxosuccinate + NADH + H+ (R04426, EC 1.1.1.85). Catalysed by 3-isopropylmalate dehydrogenase: leuB (DJ013_16900). Then: 4-Methyl-2-oxopentanoate + CO2 <=> (2S)-2-Isopropyl-3-oxosuccinate (R01652). Non-enzymatic.

dTDP-L-Rha biosynthesis, Glc-1P => dTDP-L-Rha (module M00793, complete in this genome)
Step 1: D-Glucose 1-phosphate <=> dTDP-glucose. dTTP + D-Glucose 1-phosphate <=> Diphosphate + dTDP-glucose (R02328, EC 2.7.7.24). Catalysed by glucose-1-phosphate thymidylyltransferase: rfbA (DJ013_07935).
Step 2: dTDP-glucose <=> dTDP-4-oxo-6-deoxy-D-glucose. dTDP-glucose <=> dTDP-4-oxo-6-deoxy-D-glucose + H2O (R06513, EC 4.2.1.46). Catalysed by dTDP-glucose 4,6-dehydratase: DJ013_04500, rfbB (DJ013_07930).
Step 3: dTDP-4-oxo-6-deoxy-D-glucose <=> dTDP-4-dehydro-beta-L-rhamnose (R06514, EC 5.1.3.13). Catalysed by dTDP-4-dehydrorhamnose 3,5-epimerase: rfbC (DJ013_21255), rfbC (DJ013_21665).
Step 4: dTDP-4-dehydro-beta-L-rhamnose <=> dTDP-L-rhamnose. dTDP-L-rhamnose + NADP+ <=> dTDP-4-dehydro-beta-L-rhamnose + NADPH + H+ (R02777, EC 1.1.1.133). Catalysed by dTDP-4-dehydrorhamnose reductase: DJ013_09155.

C10-C20 isoprenoid biosynthesis, bacteria (module M00364, complete in this genome)
Step 1: Dimethylallyl diphosphate + Isopentenyl diphosphate <=> Geranyl diphosphate. Dimethylallyl diphosphate + Isopentenyl diphosphate <=> Diphosphate + Geranyl diphosphate (R01658, EC 2.5.1.1). Catalysed by geranylgeranyl diphosphate synthase, type II: DJ013_16040.
Step 2: Geranyl diphosphate + Isopentenyl diphosphate <=> trans,trans-Farnesyl diphosphate. Geranyl diphosphate + Isopentenyl diphosphate <=> Diphosphate + trans,trans-Farnesyl diphosphate (R02003, EC 2.5.1.10). Catalysed by geranylgeranyl diphosphate synthase, type II: DJ013_16040.
Step 3: trans,trans-Farnesyl diphosphate + Isopentenyl diphosphate <=> Geranylgeranyl diphosphate. trans,trans-Farnesyl diphosphate + Isopentenyl diphosphate <=> Diphosphate + Geranylgeranyl diphosphate (R02061, EC 2.5.1.29). Catalysed by geranylgeranyl diphosphate synthase, type II: DJ013_16040.

Riboflavin biosynthesis, plants and bacteria, GTP => riboflavin/FMN/FAD (module M00125, partly present)
Step 1: GTP <=> 2,5-Diamino-6-(5-phospho-D-ribosylamino)pyrimidin-4(3H)-one. GTP + 4 H2O <=> Formate + 2,5-Diamino-6-(5-phospho-D-ribosylamino)pyrimidin-4(3H)-one + 2 Orthophosphate (R00425, EC 3.5.4.25). Catalysed by 3,4-dihydroxy 2-butanone 4-phosphate synthase / GTP cyclohydrolase II: DJ013_00030.
Step 2: 2,5-Diamino-6-(5-phospho-D-ribosylamino)pyrimidin-4(3H)-one <=> 5-Amino-6-(5'-phosphoribosylamino)uracil. 2,5-Diamino-6-(5-phospho-D-ribosylamino)pyrimidin-4(3H)-one + H2O <=> 5-Amino-6-(5'-phosphoribosylamino)uracil + Ammonia (R03459, EC 3.5.4.26). Catalysed by diaminohydroxyphosphoribosylaminopyrimidine deaminase / 5-amino-6-(5-phosphoribosylamino)uracil reductase: ribD (DJ013_14820).
Step 3: 5-Amino-6-(5'-phosphoribosylamino)uracil <=> 5-Amino-6-(5'-phospho-D-ribitylamino)uracil. 5-Amino-6-(5'-phospho-D-ribitylamino)uracil + NADP+ <=> 5-Amino-6-(5'-phosphoribosylamino)uracil + NADPH + H+ (R03458, EC 1.1.1.193). Catalysed by diaminohydroxyphosphoribosylaminopyrimidine deaminase / 5-amino-6-(5-phosphoribosylamino)uracil reductase: ribD.
Step 4: 5-Amino-6-(5'-phospho-D-ribitylamino)uracil <=> 5-Amino-6-(1-D-ribitylamino)uracil. Reaction R07280. No gene is listed for this step.
Step 5: New starting compound: D-Ribulose 5-phosphate <=> L-3,4-Dihydroxybutan-2-one 4-phosphate. D-Ribulose 5-phosphate <=> L-3,4-Dihydroxybutan-2-one 4-phosphate + Formate (R07281, EC 4.1.99.12). Catalysed by 3,4-dihydroxy 2-butanone 4-phosphate synthase / GTP cyclohydrolase II: DJ013_00030.
Step 6: 5-Amino-6-(1-D-ribitylamino)uracil + L-3,4-Dihydroxybutan-2-one 4-phosphate <=> 6,7-Dimethyl-8-(D-ribityl)lumazine. 5-Amino-6-(1-D-ribitylamino)uracil + L-3,4-Dihydroxybutan-2-one 4-phosphate <=> 6,7-Dimethyl-8-(D-ribityl)lumazine + 2 H2O + Orthophosphate (R04457, EC 2.5.1.78). Catalysed by 6,7-dimethyl-8-ribityllumazine synthase: DJ013_16720.
Step 7: 6,7-Dimethyl-8-(D-ribityl)lumazine <=> Riboflavin. 2 6,7-Dimethyl-8-(D-ribityl)lumazine <=> Riboflavin + 5-Amino-6-(1-D-ribitylamino)uracil (R00066, EC 2.5.1.9). Catalysed by riboflavin synthase: DJ013_03390.
Step 8: Riboflavin <=> FMN. ATP + Riboflavin <=> ADP + FMN (R00549, EC 2.7.1.26). Catalysed by riboflavin kinase / FMN adenylyltransferase: DJ013_03775.
Step 9: FMN <=> FAD. ATP + FMN <=> Diphosphate + FAD (R00161, EC 2.7.7.2). Catalysed by riboflavin kinase / FMN adenylyltransferase: DJ013_03775.

Lysine biosynthesis, DAP aminotransferase pathway, aspartate => lysine (module M00527, partly present)
Step 1: L-Aspartate <=> 4-Phospho-L-aspartate. Reaction R00480 (DJ013_16725, DJ013_08560), as in step 1 of module M00018.
Step 2: 4-Phospho-L-aspartate <=> L-Aspartate 4-semialdehyde. Reaction R02291 (DJ013_16750), as in step 2 of module M00018.
Step 3: L-Aspartate 4-semialdehyde <=> (2S,4S)-4-Hydroxy-2,3,4,5-tetrahydrodipicolinate. L-Aspartate 4-semialdehyde + Pyruvate <=> (2S,4S)-4-Hydroxy-2,3,4,5-tetrahydrodipicolinate + H2O (R10147, EC 4.3.3.7). Catalysed by 4-hydroxy-tetrahydrodipicolinate synthase: DJ013_08585.
Step 4: (2S,4S)-4-Hydroxy-2,3,4,5-tetrahydrodipicolinate <=> 2,3,4,5-Tetrahydrodipicolinate. 2,3,4,5-Tetrahydrodipicolinate + NAD+ + H2O <=> (2S,4S)-4-Hydroxy-2,3,4,5-tetrahydrodipicolinate + NADH + H+ (R04198, EC 1.17.1.8). Catalysed by 4-hydroxy-tetrahydrodipicolinate reductase: dapB (DJ013_03660). Alternatively: 2,3,4,5-Tetrahydrodipicolinate + NADP+ + H2O <=> (2S,4S)-4-Hydroxy-2,3,4,5-tetrahydrodipicolinate + NADPH + H+ (R04199, EC 1.17.1.8). Catalysed by 4-hydroxy-tetrahydrodipicolinate reductase: dapB.
Step 5: 2,3,4,5-Tetrahydrodipicolinate <=> LL-2,6-Diaminoheptanedioate. Reaction R07613. No gene is listed for this step.
Step 6: LL-2,6-Diaminoheptanedioate <=> meso-2,6-Diaminoheptanedioate (R02735, EC 5.1.1.7). Catalysed by diaminopimelate epimerase: DJ013_07835.
Step 7: meso-2,6-Diaminoheptanedioate <=> L-Lysine. meso-2,6-Diaminoheptanedioate <=> L-Lysine + CO2 (R00451, EC 4.1.1.20). Catalysed by diaminopimelate decarboxylase: lysA (DJ013_01510).

Menaquinone biosynthesis, chorismate (+ polyprenyl-PP) => menaquinol (module M00116, partly present)
Step 1: Chorismate <=> Isochorismate (R01717, EC 5.4.4.2). Catalysed by isochorismate synthase: DJ013_09130.
Step 2: Isochorismate <=> 2-Succinyl-5-enolpyruvyl-6-hydroxy-3-cyclohexene-1-carboxylate. Isochorismate + 2-Oxoglutarate <=> 2-Succinyl-5-enolpyruvyl-6-hydroxy-3-cyclohexene-1-carboxylate + CO2 (R08165, EC 2.2.1.9). Catalysed by 2-succinyl-5-enolpyruvyl-6-hydroxy-3-cyclohexene-1-carboxylate synthase: menD (DJ013_01235).
Step 3: 2-Succinyl-5-enolpyruvyl-6-hydroxy-3-cyclohexene-1-carboxylate <=> (1R,6R)-6-Hydroxy-2-succinylcyclohexa-2,4-diene-1-carboxylate. Reaction R08166. No gene is listed for this step.
Step 4: (1R,6R)-6-Hydroxy-2-succinylcyclohexa-2,4-diene-1-carboxylate <=> 2-Succinylbenzoate. Reaction R04031. No gene is listed for this step.
Step 5: 2-Succinylbenzoate <=> 2-Succinylbenzoyl-CoA. ATP + 2-Succinylbenzoate + CoA <=> AMP + Diphosphate + 2-Succinylbenzoyl-CoA (R04030, EC 6.2.1.26). Catalysed by o-succinylbenzoate---CoA ligase: DJ013_12060.
Step 6: 2-Succinylbenzoyl-CoA <=> 1,4-Dihydroxy-2-naphthoyl-CoA. 2-Succinylbenzoyl-CoA <=> 1,4-Dihydroxy-2-naphthoyl-CoA + H2O (R07263, EC 4.1.3.36). Catalysed by naphthoate synthase: DJ013_16620.
Step 7: 1,4-Dihydroxy-2-naphthoyl-CoA <=> 1,4-Dihydroxy-2-naphthoate. 1,4-Dihydroxy-2-naphthoyl-CoA + H2O <=> 1,4-Dihydroxy-2-naphthoate + CoA (R07262, EC 3.1.2.28). Catalysed by 1,4-dihydroxy-2-naphthoyl-CoA hydrolase: DJ013_12685.
